One subsystem of halo_metacycmodel_100 (Halo-GEM), a genome-scale metabolic model of an organism that the file does not name: 3 reactions and 4 genes.

1. 5-aminovalerate aminotransferase;5-aminovalerate transaminase, EC 2.6.1.48
   2-oxoglutarate + 5-aminopentanoate ⇌ glutarate semialdehyde + L-glutamate  (system)
   Genes: TD01GL000712 or TD01GL002450

2. glutarate semialdehyde dehydrogenase
   glutarate semialdehyde + NADP+ + H2O → glutarate + NADPH + 2 H+  (system)
   Genes: TD01GL002048

3. lysine decarboxylase;L-lysine decarboxylase, EC 4.1.1.18
   L-lysine + H+ → cadaverine + CO2  (system)
   Genes: TD01GL003567

Subsystem: L-lysine degradation X